glyphosate degradation III in Isoalcanivorax pacificus
Subsystem of Alcanivorax-pacificus (paromita98/RECONSTRUCTION-OF-GENOME-SCALE-METABOLIC-MODEL), a genome-scale metabolic model of Isoalcanivorax pacificus. It holds 4 reactions and 1 gene.

reaction | equation | compartment | EC | gene rule | PMID
diphosphate phosphohydrolase | H2O + PPi → 2 Phosphate + H+ | cytosol | 3.6.1.1 | NZ_CP004387_1_3148867_3149391 | -
Triphosphate phosphohydrolase | H2O + Triphosphate → PPi + Phosphate + H+ | cytosol | 3.6.1.1 | NZ_CP004387_1_3148867_3149391 | -
AMP:diphosphate phospho-D-ribosyltransferase | PRPP + Adenine → PPi + H+ + AMP | cytosol | 2.4.2.8 | - | -
GMP:diphosphate 5-phospho-alpha-D-ribosyltransferase | PRPP + Guanine → PPi + H+ + GMP | cytosol | 2.4.2.8 | - | -